One subsystem of EMBL GEMs Roseburia inulinivorans DSM 16841, a genome-scale metabolic model of Roseburia inulinivorans DSM 16841: 86 reactions and 24 genes.
The model file names no subsystems; reactions are grouped by the subsystem or pathway that their identifiers have in BiGG, VMH, KEGG or MetaCyc, so a group may be only a fragment of its pathway.

1. 1,2 diacylglycerol transport via flipping (periplasm to cytoplasm, n-C12:0)
   1,2-Diacyl-sn-glycerol (didodecanoyl, n-C12:0) [periplasm] => 1,2-Diacyl-sn-glycerol (didodecanoyl, n-C12:0) [cytosol]

2. 1,2 diacylglycerol transport via flipping (periplasm to cytoplasm, n-C14:0)
   1,2-Diacyl-sn-glycerol (ditetradecanoyl, n-C14:0) [periplasm] => 1,2-Diacyl-sn-glycerol (ditetradecanoyl, n-C14:0) [cytosol]

3. 1,2 diacylglycerol transport via flipping (periplasm to cytoplasm, n-C14:1)
   1,2-Diacyl-sn-glycerol (ditetradec-7-enoyl, n-C14:1) [periplasm] => 1,2-Diacyl-sn-glycerol (ditetradec-7-enoyl, n-C14:1) [cytosol]

4. 1,2 diacylglycerol transport via flipping (periplasm to cytoplasm, n-C16:0)
   1,2-Diacyl-sn-glycerol (dihexadecanoyl, n-C16:0) [periplasm] => 1,2-Diacyl-sn-glycerol (dihexadecanoyl, n-C16:0) [cytosol]

5. 1,2 diacylglycerol transport via flipping (periplasm to cytoplasm, n-C16:1)
   1,2-Diacyl-sn-glycerol (dihexadec-9-enoyl, n-C16:1) [periplasm] => 1,2-Diacyl-sn-glycerol (dihexadec-9-enoyl, n-C16:1) [cytosol]

6. 1,2 diacylglycerol transport via flipping (periplasm to cytoplasm, n-C18:0)
   1,2-Diacyl-sn-glycerol (dioctadecanoyl, n-C18:0) [periplasm] => 1,2-Diacyl-sn-glycerol (dioctadecanoyl, n-C18:0) [cytosol]

7. 1,2 diacylglycerol transport via flipping (periplasm to cytoplasm, n-C18:1)
   1,2-Diacyl-sn-glycerol (dioctadec-11-enoyl, n-C18:1) [periplasm] => 1,2-Diacyl-sn-glycerol (dioctadec-11-enoyl, n-C18:1) [cytosol]

8. 2-Acyl-sn-glycero-3-phosphatidate (n-C12:0) transporter via facilitated diffusion (periplasm)
   2-dodecanoyl-sn-glycerol 3-phosphate [periplasm] => 2-dodecanoyl-sn-glycerol 3-phosphate [cytosol]

9. 2-Acyl-sn-glycero-3-phosphatidate (n-C14:0) transporter via facilitated diffusion (periplasm)
   2-tetradecanoyl-sn-glycerol 3-phosphate [periplasm] => 2-tetradecanoyl-sn-glycerol 3-phosphate [cytosol]

10. 2-Acyl-sn-glycero-3-phosphatidate (n-C16:0) transporter via facilitated diffusion (periplasm)
   2-hexadecanoyl-sn-glycerol 3-phosphate [periplasm] => 2-hexadecanoyl-sn-glycerol 3-phosphate [cytosol]

11. 2-Acyl-sn-glycero-3-phosphatidate (n-C16:1) transporter via facilitated diffusion (periplasm)
   2-hexadec-9-enoyl-sn-glycerol 3-phosphate [periplasm] => 2-hexadec-9-enoyl-sn-glycerol 3-phosphate [cytosol]

12. 2-Acyl-sn-glycero-3-phosphatidate (n-C18:0) transporter via facilitated diffusion (periplasm)
   2-octadecanoyl-sn-glycerol 3-phosphate [periplasm] => 2-octadecanoyl-sn-glycerol 3-phosphate [cytosol]

13. 2-Acyl-sn-glycero-3-phosphoethanolamine (n-C12:0) transporter via facilitated diffusion (periplasm)
   2-Acyl-sn-glycero-3-phosphoethanolamine (n-C12:0) [periplasm] => 2-Acyl-sn-glycero-3-phosphoethanolamine (n-C12:0) [cytosol]

14. 2-Acyl-sn-glycero-3-phosphoethanolamine (n-C14:0) transporter via facilitated diffusion (periplasm)
   2-Acyl-sn-glycero-3-phosphoethanolamine (n-C14:0) [periplasm] => 2-Acyl-sn-glycero-3-phosphoethanolamine (n-C14:0) [cytosol]

15. 2-Acyl-sn-glycero-3-phosphoethanolamine (n-C14:1) transporter via facilitated diffusion (periplasm)
   2-Acyl-sn-glycero-3-phosphoethanolamine (n-C14:1) [periplasm] => 2-Acyl-sn-glycero-3-phosphoethanolamine (n-C14:1) [cytosol]

16. 2-Acyl-sn-glycero-3-phosphoethanolamine (n-C16:0) transporter via facilitated diffusion (periplasm)
   2-Acyl-sn-glycero-3-phosphoethanolamine (n-C16:0) [periplasm] => 2-Acyl-sn-glycero-3-phosphoethanolamine (n-C16:0) [cytosol]

17. 2-Acyl-sn-glycero-3-phosphoethanolamine (n-C18:0) transporter via facilitated diffusion (periplasm)
   2-Acyl-sn-glycero-3-phosphoethanolamine (n-C18:0) [periplasm] => 2-Acyl-sn-glycero-3-phosphoethanolamine (n-C18:0) [cytosol]

18. 2-Acyl-sn-glycero-3-phosphoethanolamine (n-C18:1) transporter via facilitated diffusion (periplasm)
   2-Acyl-sn-glycero-3-phosphoethanolamine (n-C18:1) [periplasm] => 2-Acyl-sn-glycero-3-phosphoethanolamine (n-C18:1) [cytosol]

19. H+/Isovalerate symport (periplasm)
   H+ [periplasm] + 3-Methylbutanoic acid [periplasm] => H+ [cytosol] + 3-Methylbutanoic acid [cytosol]

20. 3OXOADPt LPAREN pp RPAREN
   H+ [periplasm] + 3-Oxoadipate [periplasm] <=> H+ [cytosol] + 3-Oxoadipate [cytosol]

21. N-Acetyl-D-glucosamine transport via PEP:Pyr PTS  (periplasm)
   Phosphoenolpyruvate [cytosol] + N-Acetyl-D-glucosamine [periplasm] => N-Acetyl-D-glucosamine 6-phosphate [cytosol] + Pyruvate [cytosol]
   Genes: LK408_RS07835 [WP_007890552_1] and WP_009861012.1

22. Pyruvate reversible transport via proton symport (periplasm)
   H+ [periplasm] + Pyruvate [periplasm] <=> H+ [cytosol] + Pyruvate [cytosol]

23. Acetate reversible transport via proton symport (periplasm)
   Acetate [periplasm] + H+ [periplasm] <=> Acetate [cytosol] + H+ [cytosol]

24. Adenine transport via proton symport (reversible) (periplasm)
   Adenine [periplasm] + H+ [periplasm] <=> Adenine [cytosol] + H+ [cytosol]
   Genes: LK408_RS14565 [WP_007881986_1]

25. L-arginine transport via ABC system (periplasm), EC 3.6.3.21
   ATP [cytosol] + H2O [cytosol] + L-Arginine [periplasm] => ADP [cytosol] + L-Arginine [cytosol] + H+ [cytosol] + Phosphate [cytosol]
   Genes: LK408_RS02470 [WP_007882956_1] and LK408_RS02465 [WP_007882957_1]

26. L-aspartate transport in via proton symport (periplasm)
   L-Aspartate [periplasm] + H+ [periplasm] => L-Aspartate [cytosol] + H+ [cytosol]
   Genes: LK408_RS18560 [WP_007882785_1]

27. Butanol transport via proton symport (periplasm)
   H+ [periplasm] + Butanol [periplasm] <=> H+ [cytosol] + Butanol [cytosol]

28. Butyrate transport via proton symport, reversible (periplasm)
   Butyrate (n-C4:0) [periplasm] + H+ [periplasm] <=> Butyrate (n-C4:0) [cytosol] + H+ [cytosol]

29. CO2 transporter via diffusion (periplasm)
   CO2 [periplasm] <=> CO2 [cytosol]
   Genes: none (spontaneous)

30. D-arabinose transport via proton antiport (periplasm)
   H+ [periplasm] + D Arabinose [cytosol] => H+ [cytosol] + D Arabinose [periplasm]
   Genes: LK408_RS15050 [WP_044927098_1]

31. Ethanol reversible transport via diffusion (periplasm)
   Ethanol [periplasm] <=> Ethanol [cytosol]
   Genes: none (spontaneous)

32. Iron (II) transport via ABC system (GTP) (periplasm)
   GTP [cytosol] + H2O [cytosol] + Fe2+ [periplasm] => Fe2+ [cytosol] + GDP [cytosol] + H+ [cytosol] + Phosphate [cytosol]
   Genes: era [WP_007887532_1]

33. Iron (III) transport via ABC system (GTP) (periplasm)
   GTP [cytosol] + H2O [cytosol] + Fe3+ [periplasm] => Fe3+ [cytosol] + GDP [cytosol] + H+ [cytosol] + Phosphate [cytosol]
   Genes: era [WP_007887532_1]

34. Enterochelin transport2 via ABC system periplasm
   ATP [cytosol] + Enterochelin [cytosol] + H2O [cytosol] => ADP [cytosol] + H+ [cytosol] + Phosphate [cytosol] + Enterochelin [periplasm]
   Genes: WP_049887989.1

35. D-fructose transport via PEP:Pyr PTS (periplasm)
   Phosphoenolpyruvate [cytosol] + D-Fructose [periplasm] => D-Fructose 1-phosphate [cytosol] + Pyruvate [cytosol]

36. Sn-glycerol-3-phosphoglycerol transport via ABC system (periplasm)
   ATP [cytosol] + H2O [cytosol] + Glycerophosphoglycerol [periplasm] => ADP [cytosol] + Glycerophosphoglycerol [cytosol] + H+ [cytosol] + Phosphate [cytosol]

37. D-galactose transport via ABC system (periplasm), EC 3.6.3.17
   ATP [cytosol] + H2O [cytosol] + D-Galactose [periplasm] => ADP [cytosol] + D-Galactose [cytosol] + H+ [cytosol] + Phosphate [cytosol]
   Genes: LK408_RS08965 [WP_007885748_1] and LK408_RS08970 [WP_007885750_1] and LK408_RS08995 [WP_007885758_1]

38. L-galactonate transport via proton symport (periplasm)
   L-Galactonate [periplasm] + H+ [periplasm] => L-Galactonate [cytosol] + H+ [cytosol]

39. D-glucose transport via ABC system (periplasm), EC 3.6.3.17
   ATP [cytosol] + H2O [cytosol] + D-Glucose [periplasm] => ADP [cytosol] + D-Glucose [cytosol] + H+ [cytosol] + Phosphate [cytosol]
   Genes: LK408_RS08965 [WP_007885748_1] and LK408_RS08970 [WP_007885750_1] and LK408_RS08995 [WP_007885758_1]

40. D-glucuronate transport via proton symport, reversible (periplasm)
   D-Glucuronate [periplasm] + H+ [periplasm] <=> D-Glucuronate [cytosol] + H+ [cytosol]

41. L-glutamate transport via proton symport, reversible (periplasm)
   L-Glutamate [periplasm] + H+ [periplasm] <=> L-Glutamate [cytosol] + H+ [cytosol]
   Genes: LK408_RS18560 [WP_007882785_1]

42. Glycerol transport via channel (periplasm)
   Glycerol [cytosol] <=> Glycerol [periplasm]
   Genes: none (spontaneous)

43. Guanine transport via diffusion (periplasm)
   Guanine [periplasm] <=> Guanine [cytosol]

44. H2O transport via diffusion (periplasm)
   H2O [periplasm] <=> H2O [cytosol]
   Genes: none (spontaneous)

45. Hydrogen transport diffusion (periplasm)
   H2 [periplasm] <=> H2 [cytosol]
   Genes: none (spontaneous)

46. L-histidine transport via ABC system (periplasm), EC 3.6.3.21
   ATP [cytosol] + H2O [cytosol] + L-Histidine [periplasm] => ADP [cytosol] + H+ [cytosol] + L-Histidine [cytosol] + Phosphate [cytosol]
   Genes: LK408_RS02470 [WP_007882956_1] and LK408_RS02465 [WP_007882957_1]

47. Hypoxanthine transport (periplasm)
   Hypoxanthine [periplasm] <=> Hypoxanthine [cytosol]

48. L-isoleucine reversible transport via proton symport (periplasm)
   H+ [periplasm] + L-Isoleucine [periplasm] <=> H+ [cytosol] + L-Isoleucine [cytosol]

49. L-lysine transport via ABC system (periplasm), EC 3.6.3.21
   ATP [cytosol] + H2O [cytosol] + L-Lysine [periplasm] => ADP [cytosol] + H+ [cytosol] + L-Lysine [cytosol] + Phosphate [cytosol]
   Genes: LK408_RS02470 [WP_007882956_1] and LK408_RS02465 [WP_007882957_1]

50. Melibiose transport in via symport (periplasm)
   H+ [periplasm] + Melibiose [periplasm] => H+ [cytosol] + Melibiose [cytosol]
   Genes: LK408_RS15340 [WP_007885646_1]

51. Methanol reversible transport via diffusion (periplasm)
   Methanol [periplasm] <=> Methanol [cytosol]
   Genes: none (spontaneous)

52. Nicotinic acid uptake (periplasm)
   Nicotinate [periplasm] => Nicotinate [cytosol]

53. Phosphatidate transport via ABC system (n-C12:0, periplasm)
   ATP [cytosol] + H2O [cytosol] + 1,2-didodecanoyl-sn-glycerol 3-phosphate [cytosol] => ADP [cytosol] + H+ [cytosol] + Phosphate [cytosol] + 1,2-didodecanoyl-sn-glycerol 3-phosphate [periplasm]
   Genes: LK408_RS11280 [WP_007883296_1] or LK408_RS16445 [WP_007887444_1] or LK408_RS19230 [WP_007889602_1]

54. Phosphatidate transport via ABC system (n-C14:0, periplasm)
   ATP [cytosol] + H2O [cytosol] + 1,2-ditetradecanoyl-sn-glycerol 3-phosphate [cytosol] => ADP [cytosol] + H+ [cytosol] + Phosphate [cytosol] + 1,2-ditetradecanoyl-sn-glycerol 3-phosphate [periplasm]
   Genes: LK408_RS11280 [WP_007883296_1] or LK408_RS16445 [WP_007887444_1] or LK408_RS19230 [WP_007889602_1]

55. Phosphatidate transport via ABC system (n-C14:1, periplasm)
   ATP [cytosol] + H2O [cytosol] + 1,2-ditetradec-7-enoyl-sn-glycerol 3-phosphate [cytosol] => ADP [cytosol] + H+ [cytosol] + Phosphate [cytosol] + 1,2-ditetradec-7-enoyl-sn-glycerol 3-phosphate [periplasm]
   Genes: LK408_RS11280 [WP_007883296_1] or LK408_RS16445 [WP_007887444_1] or LK408_RS19230 [WP_007889602_1]

56. Phosphatidate transport via ABC system (n-C16:0, periplasm)
   ATP [cytosol] + H2O [cytosol] + 1,2-dihexadecanoyl-sn-glycerol 3-phosphate [cytosol] => ADP [cytosol] + H+ [cytosol] + Phosphate [cytosol] + 1,2-dihexadecanoyl-sn-glycerol 3-phosphate [periplasm]
   Genes: LK408_RS11280 [WP_007883296_1] or LK408_RS16445 [WP_007887444_1] or LK408_RS19230 [WP_007889602_1]

57. Phosphatidate transport via ABC system (n-C16:1, periplasm)
   ATP [cytosol] + H2O [cytosol] + 1,2-dihexadec-9-enoyl-sn-glycerol 3-phosphate [cytosol] => ADP [cytosol] + H+ [cytosol] + Phosphate [cytosol] + 1,2-dihexadec-9-enoyl-sn-glycerol 3-phosphate [periplasm]
   Genes: LK408_RS11280 [WP_007883296_1] or LK408_RS16445 [WP_007887444_1] or LK408_RS19230 [WP_007889602_1]

58. Phosphatidate transport via ABC system (n-C18:0, periplasm)
   ATP [cytosol] + H2O [cytosol] + 1,2-dioctadecanoyl-sn-glycerol 3-phosphate [cytosol] => ADP [cytosol] + H+ [cytosol] + Phosphate [cytosol] + 1,2-dioctadecanoyl-sn-glycerol 3-phosphate [periplasm]
   Genes: LK408_RS11280 [WP_007883296_1] or LK408_RS16445 [WP_007887444_1] or LK408_RS19230 [WP_007889602_1]

59. Phosphatidylethanolamine transport via ABC system (n-C12:0, periplasm)
   ATP [cytosol] + H2O [cytosol] + Phosphatidylethanolamine (didodecanoyl, n-C12:0) [cytosol] => ADP [cytosol] + H+ [cytosol] + Phosphate [cytosol] + Phosphatidylethanolamine (didodecanoyl, n-C12:0) [periplasm]
   Genes: LK408_RS11280 [WP_007883296_1] or LK408_RS16445 [WP_007887444_1] or LK408_RS19230 [WP_007889602_1] or LK408_RS11275 [WP_021922554_1]

60. Phosphatidylethanolamine transport via ABC system (n-C14:0, periplasm)
   ATP [cytosol] + H2O [cytosol] + Phosphatidylethanolamine (ditetradecanoyl, n-C14:0) [cytosol] => ADP [cytosol] + H+ [cytosol] + Phosphate [cytosol] + Phosphatidylethanolamine (ditetradecanoyl, n-C14:0) [periplasm]
   Genes: LK408_RS11280 [WP_007883296_1] or LK408_RS16445 [WP_007887444_1] or LK408_RS19230 [WP_007889602_1]

61. Phosphatidylethanolamine transport via ABC system (n-C14:1, periplasm)
   ATP [cytosol] + H2O [cytosol] + Phosphatidylethanolamine (ditetradec-7-enoyl, n-C14:1) [cytosol] => ADP [cytosol] + H+ [cytosol] + Phosphate [cytosol] + Phosphatidylethanolamine (ditetradec-7-enoyl, n-C14:1) [periplasm]
   Genes: LK408_RS11280 [WP_007883296_1] or LK408_RS16445 [WP_007887444_1] or LK408_RS19230 [WP_007889602_1]

62. Phosphatidylethanolamine transport via ABC system (n-C16:0, periplasm)
   ATP [cytosol] + H2O [cytosol] + Phosphatidylethanolamine (dihexadecanoyl, n-C16:0) [cytosol] => ADP [cytosol] + H+ [cytosol] + Phosphate [cytosol] + Phosphatidylethanolamine (dihexadecanoyl, n-C16:0) [periplasm]
   Genes: LK408_RS11280 [WP_007883296_1] or LK408_RS16445 [WP_007887444_1] or LK408_RS19230 [WP_007889602_1] or LK408_RS11275 [WP_021922554_1]

63. Phosphatidylethanolamine transport via ABC system (n-C16:1, periplasm)
   ATP [cytosol] + H2O [cytosol] + Phosphatidylethanolamine (dihexadec-9enoyl, n-C16:1) [cytosol] => ADP [cytosol] + H+ [cytosol] + Phosphate [cytosol] + Phosphatidylethanolamine (dihexadec-9enoyl, n-C16:1) [periplasm]
   Genes: LK408_RS11280 [WP_007883296_1] or LK408_RS16445 [WP_007887444_1] or LK408_RS19230 [WP_007889602_1] or LK408_RS11275 [WP_021922554_1]

64. Phosphatidylethanolamine transport via ABC system (n-C18:0, periplasm)
   ATP [cytosol] + H2O [cytosol] + Phosphatidylethanolamine (dioctadecanoyl, n-C18:0) [cytosol] => ADP [cytosol] + H+ [cytosol] + Phosphate [cytosol] + Phosphatidylethanolamine (dioctadecanoyl, n-C18:0) [periplasm]
   Genes: LK408_RS11280 [WP_007883296_1] or LK408_RS16445 [WP_007887444_1] or LK408_RS19230 [WP_007889602_1] or LK408_RS11275 [WP_021922554_1]

65. Phosphatidylethanolamine transport via ABC system (n-C18:1, periplasm)
   ATP [cytosol] + H2O [cytosol] + Phosphatidylethanolamine (dioctadec-11-enoyl, n-C18:1) [cytosol] => ADP [cytosol] + H+ [cytosol] + Phosphate [cytosol] + Phosphatidylethanolamine (dioctadec-11-enoyl, n-C18:1) [periplasm]
   Genes: LK408_RS11280 [WP_007883296_1] or LK408_RS16445 [WP_007887444_1] or LK408_RS19230 [WP_007889602_1] or LK408_RS11275 [WP_021922554_1]

66. Phosphatidylglycerol transport via ABC system (n-C12:0, periplasm)
   ATP [cytosol] + H2O [cytosol] + Phosphatidylglycerol (didodecanoyl, n-C12:0) [cytosol] => ADP [cytosol] + H+ [cytosol] + Phosphate [cytosol] + Phosphatidylglycerol (didodecanoyl, n-C12:0) [periplasm]
   Genes: LK408_RS11280 [WP_007883296_1] or LK408_RS16445 [WP_007887444_1] or LK408_RS19230 [WP_007889602_1]

67. Phosphatidylglycerol transport via ABC system (n-C14:0, periplasm)
   ATP [cytosol] + H2O [cytosol] + Phosphatidylglycerol (ditetradecanoyl, n-C14:0) [cytosol] => ADP [cytosol] + H+ [cytosol] + Phosphate [cytosol] + Phosphatidylglycerol (ditetradecanoyl, n-C14:0) [periplasm]
   Genes: LK408_RS11280 [WP_007883296_1] or LK408_RS16445 [WP_007887444_1] or LK408_RS19230 [WP_007889602_1]

68. Phosphatidylglycerol transport via ABC system (n-C14:1, periplasm)
   ATP [cytosol] + H2O [cytosol] + Phosphatidylglycerol (ditetradec-7-enoyl, n-C14:1) [cytosol] => ADP [cytosol] + H+ [cytosol] + Phosphate [cytosol] + Phosphatidylglycerol (ditetradec-7-enoyl, n-C14:1) [periplasm]
   Genes: LK408_RS11280 [WP_007883296_1] or LK408_RS16445 [WP_007887444_1] or LK408_RS19230 [WP_007889602_1]

69. Phosphatidylglycerol transport via ABC system (n-C16:0, periplasm)
   ATP [cytosol] + H2O [cytosol] + Phosphatidylglycerol (dihexadecanoyl, n-C16:0) [cytosol] => ADP [cytosol] + H+ [cytosol] + Phosphate [cytosol] + Phosphatidylglycerol (dihexadecanoyl, n-C16:0) [periplasm]
   Genes: LK408_RS11280 [WP_007883296_1] or LK408_RS16445 [WP_007887444_1] or LK408_RS19230 [WP_007889602_1]

70. Phosphatidylglycerol transport via ABC system (n-C16:1, periplasm)
   ATP [cytosol] + H2O [cytosol] + Phosphatidylglycerol (dihexadec-9-enoyl, n-C16:1) [cytosol] => ADP [cytosol] + H+ [cytosol] + Phosphate [cytosol] + Phosphatidylglycerol (dihexadec-9-enoyl, n-C16:1) [periplasm]
   Genes: LK408_RS11280 [WP_007883296_1] or LK408_RS16445 [WP_007887444_1] or LK408_RS19230 [WP_007889602_1]

71. Phosphatidylglycerol transport via ABC system (n-C18:0, periplasm)
   ATP [cytosol] + H2O [cytosol] + Phosphatidylglycerol (dioctadecanoyl, n-C18:0) [cytosol] => ADP [cytosol] + H+ [cytosol] + Phosphate [cytosol] + Phosphatidylglycerol (dioctadecanoyl, n-C18:0) [periplasm]
   Genes: LK408_RS11280 [WP_007883296_1] or LK408_RS16445 [WP_007887444_1] or LK408_RS19230 [WP_007889602_1]

72. Phosphatidylglycerol transport via ABC system (n-C18:1, periplasm)
   ATP [cytosol] + H2O [cytosol] + Phosphatidylglycerol (dioctadec-11-enoyl, n-C18:1) [cytosol] => ADP [cytosol] + H+ [cytosol] + Phosphate [cytosol] + Phosphatidylglycerol (dioctadec-11-enoyl, n-C18:1) [periplasm]
   Genes: LK408_RS11280 [WP_007883296_1] or LK408_RS16445 [WP_007887444_1] or LK408_RS19230 [WP_007889602_1]

73. Phosphatidylglycerophosphate transport via ABC system (n-C12:0, periplasm)
   ATP [cytosol] + H2O [cytosol] + Phosphatidylglycerophosphate (didodecanoyl, n-C12:0) [cytosol] => ADP [cytosol] + H+ [cytosol] + Phosphate [cytosol] + Phosphatidylglycerophosphate (didodecanoyl, n-C12:0) [periplasm]
   Genes: LK408_RS11280 [WP_007883296_1] or LK408_RS16445 [WP_007887444_1] or LK408_RS19230 [WP_007889602_1] or LK408_RS11275 [WP_021922554_1]

74. Phosphatidylglycerophosphate transport via ABC system (n-C14:0, periplasm)
   ATP [cytosol] + H2O [cytosol] + Phosphatidylglycerophosphate (ditetradecanoyl, n-C14:0) [cytosol] => ADP [cytosol] + H+ [cytosol] + Phosphate [cytosol] + Phosphatidylglycerophosphate (ditetradecanoyl, n-C14:0) [periplasm]
   Genes: LK408_RS11280 [WP_007883296_1] or LK408_RS16445 [WP_007887444_1] or LK408_RS19230 [WP_007889602_1]

75. Phosphatidylglycerophosphate transport via ABC system (n-C14:1, periplasm)
   ATP [cytosol] + H2O [cytosol] + Phosphatidylglycerophosphate (ditetradec-7-enoyl, n-C14:1) [cytosol] => ADP [cytosol] + H+ [cytosol] + Phosphate [cytosol] + Phosphatidylglycerophosphate (ditetradec-7-enoyl, n-C14:1) [periplasm]
   Genes: LK408_RS11280 [WP_007883296_1] or LK408_RS16445 [WP_007887444_1] or LK408_RS19230 [WP_007889602_1]

76. Phosphatidylglycerophosphate transport via ABC system (n-C16:0, periplasm)
   ATP [cytosol] + H2O [cytosol] + Phosphatidylglycerophosphate (dihexadecanoyl, n-C16:0) [cytosol] => ADP [cytosol] + H+ [cytosol] + Phosphate [cytosol] + Phosphatidylglycerophosphate (dihexadecanoyl, n-C16:0) [periplasm]
   Genes: LK408_RS11280 [WP_007883296_1] or LK408_RS16445 [WP_007887444_1] or LK408_RS19230 [WP_007889602_1] or LK408_RS11275 [WP_021922554_1]

77. Phosphatidylglycerophosphate transport via ABC system (n-C16:1, periplasm)
   ATP [cytosol] + H2O [cytosol] + Phosphatidylglycerophosphate (dihexadec-9-enoyl, n-C16:1) [cytosol] => ADP [cytosol] + H+ [cytosol] + Phosphate [cytosol] + Phosphatidylglycerophosphate (dihexadec-9-enoyl, n-C16:1) [periplasm]
   Genes: LK408_RS11280 [WP_007883296_1] or LK408_RS16445 [WP_007887444_1] or LK408_RS19230 [WP_007889602_1] or LK408_RS11275 [WP_021922554_1]

78. Phosphatidylglycerophosphate transport via ABC system (n-C18:0, periplasm)
   ATP [cytosol] + H2O [cytosol] + Phosphatidylglycerophosphate (dioctadecanoyl, n-C18:0) [cytosol] => ADP [cytosol] + H+ [cytosol] + Phosphate [cytosol] + Phosphatidylglycerophosphate (dioctadecanoyl, n-C18:0) [periplasm]
   Genes: LK408_RS11280 [WP_007883296_1] or LK408_RS16445 [WP_007887444_1] or LK408_RS19230 [WP_007889602_1] or LK408_RS11275 [WP_021922554_1]

79. Phosphatidylglycerophosphate transport via ABC system (n-C18:1, periplasm)
   ATP [cytosol] + H2O [cytosol] + Phosphatidylglycerophosphate (dioctadec-11-enoyl, n-C18:1) [cytosol] => ADP [cytosol] + H+ [cytosol] + Phosphate [cytosol] + Phosphatidylglycerophosphate (dioctadec-11-enoyl, n-C18:1) [periplasm]
   Genes: LK408_RS11280 [WP_007883296_1] or LK408_RS16445 [WP_007887444_1] or LK408_RS19230 [WP_007889602_1] or LK408_RS11275 [WP_021922554_1]

80. Phosphate transport in via three Na+ symporter (periplasm)
   3 Sodium [periplasm] + Phosphate [periplasm] => 3 Sodium [cytosol] + Phosphate [cytosol]
   Genes: LK408_RS14930 [WP_007884844_1]

81. H+/Propionate symporter (periplasm)
   H+ [periplasm] + Propionate (n-C3:0) [periplasm] => H+ [cytosol] + Propionate (n-C3:0) [cytosol]

82. Salmochelin S4 transport via ABC system periplasm
   ATP [cytosol] + H2O [cytosol] + Salmochelin-S4 [cytosol] => ADP [cytosol] + H+ [cytosol] + Phosphate [cytosol] + Salmochelin-S4 [periplasm]
   Genes: WP_049887989.1

83. L-valine reversible transport via proton symport (periplasm)
   H+ [periplasm] + L-Valine [periplasm] <=> H+ [cytosol] + L-Valine [cytosol]

84. L-xylulose transport in via proton symport (periplasm)
   H+ [periplasm] + L-Xylulose [periplasm] => H+ [cytosol] + L-Xylulose [cytosol]
   Genes: LK408_RS03645 [WP_007885201_1] and WP_007889658.1 and LK408_RS05095 [WP_007889665_1]

85. L-cysteine uptake via ABC system (periplasm), EC 3.6.3.21
   ATP [cytosol] + H2O [cytosol] + L-Cysteine [periplasm] => ADP [cytosol] + L-Cysteine [cytosol] + H+ [cytosol] + Phosphate [cytosol]
   Genes: LK408_RS18570 [WP_007882787_1] and LK408_RS18580 [WP_007882789_1] and LK408_RS07480 [WP_007890482_1]

86. L-cysteine export via facilitated transport
   L-Cysteine [cytosol] => L-Cysteine [periplasm]

Subsystem: Transport, Inner Membrane